coumarins biosynthesis (engineered) in an organism or community that the file does not name
Subsystem of filtered-Reactions.tbl (DriesClose/Validation-PaRMMoSaHN), a genome-scale metabolic model of an organism or community that the file does not name. It holds 3 reactions and 1 gene.

- S-Adenosyl-L-methionine + Caffeoyl-CoA ⇌ H+ + S-Adenosyl-homocysteine + Feruloyl-CoA in the cytosol. S-Adenosyl-L-methionine:caffeoyl-CoA 3-O-methyltransferase (EC 2.1.1.104), encoded by EABAIN_09330. KEGG R01942; MetaNetX MNXR107243.
- S-Adenosyl-L-methionine + 5-Hydroxyferuloyl-CoA ⇌ 2 H+ + S-Adenosyl-homocysteine + Sinapoyl-CoA in the cytosol. S-adenosyl-L-methionine:caffeoyl-CoA 3-O-methyltransferase (EC 2.1.1.104), encoded by EABAIN_09330. KEGG R06578; MetaNetX MNXR110365.
- ATP + CoA + Ferulate → PPi + H+ + AMP + Feruloyl-CoA in the cytosol. Ferulate:CoA ligase (AMP-forming) (EC 6.2.1.34), no gene assigned. KEGG R02194; MetaNetX MNXR99582.